Citrobacter sp. 30_2 (cgj-tang/MAMBO_MCMC_run): Fatty acid synthesis
Organism: Citrobacter sp.
80 reactions and 12 genes.
The model file names no subsystems; reactions are grouped by the subsystem or pathway that their identifiers have in BiGG, VMH, KEGG or MetaCyc, so a group may be only a fragment of its pathway.

1. 2-methylpropionyl-ACPmalonyl-[acyl-carrier-protein] C-acyltransferase (decarboxylating) (3OAS2M3), EC 2.3.1.41
   2-methylpropionyl-ACP,isobutyryl-ACP + H+ + Malonyl-[acyl-carrier protein] => 4-methyl-3-oxo-pentanoyl-ACP + acyl carrier protein + CO2  (cytosol)
   Genes: 0000000.0.peg.1696 and 0000000.0.peg.1700

2. 4-methyl-3-oxo-pentanoyl-ACPNADP+ oxidoreductase (3OAR4M5), EC 1.1.1.100
   4-methyl-3-oxo-pentanoyl-ACP + H+ + NADPH <=> 4-methyl-3-hydroxy-pentanoyl-ACP + NADP+  (cytosol)
   Genes: 0000000.0.peg.1229 or 0000000.0.peg.1698 or 0000000.0.peg.817

3. 4-methyl-3-hydroxy-pentanoyl-ACP hydro-lyase (3HAD4M5), EC 4.2.1.59
   4-methyl-3-hydroxy-pentanoyl-ACP => 4-methyl-trans-pent-2-enoyl-ACP + H2O  (cytosol)
   Genes: 0000000.0.peg.3497

4. 4-methyl-trans-pent-2-enoyl-ACPNAD+ oxidoreductase (A-specific) (EAR4M5x), EC 1.3.1.9
   4-methyl-trans-pent-2-enoyl-ACP + H+ + NADH => 4-methyl-pentanoyl-ACP + NAD+  (cytosol)
   Genes: 0000000.0.peg.2370

5. 4-methyl-pentanoyl-ACPmalonyl-[acyl-carrier-protein] C-acyltransferase (decarboxylating) (3OAS4M5), EC 2.3.1.41
   4-methyl-pentanoyl-ACP + H+ + Malonyl-[acyl-carrier protein] => 6-methyl-3-oxo-heptanoyl-ACP + acyl carrier protein + CO2  (cytosol)
   Genes: 0000000.0.peg.1696 and 0000000.0.peg.1700

6. 6-methyl-3-oxo-heptanoyl-ACPNADP+ oxidoreductase (3OAR6M7), EC 1.1.1.100
   6-methyl-3-oxo-heptanoyl-ACP + H+ + NADPH <=> 6-methyl-3-hydroxy-heptanoyl-ACP + NADP+  (cytosol)
   Genes: 0000000.0.peg.1229 or 0000000.0.peg.1698 or 0000000.0.peg.817

7. 6-methyl-3-hydroxy-heptanoyl-ACP hydro-lyase (3HAD6M7), EC 4.2.1.59
   6-methyl-3-hydroxy-heptanoyl-ACP => 6-methyl-trans-hept-2-enoyl-ACP + H2O  (cytosol)
   Genes: 0000000.0.peg.3497

8. 6-methyl-trans-hept-2-enoyl-ACPNAD+ oxidoreductase (A-specific) (EAR6M7x), EC 1.3.1.9
   6-methyl-trans-hept-2-enoyl-ACP + H+ + NADH => 6-methyl-heptanoyl-ACP + NAD+  (cytosol)
   Genes: 0000000.0.peg.2370

9. 6-methyl-heptanoyl-ACPmalonyl-[acyl-carrier-protein] C-acyltransferase (decarboxylating) (3OAS6M7), EC 2.3.1.41
   6-methyl-heptanoyl-ACP + H+ + Malonyl-[acyl-carrier protein] => 8-methyl-3-oxo-nonanoyl-ACP + acyl carrier protein + CO2  (cytosol)
   Genes: 0000000.0.peg.1696 and 0000000.0.peg.1700

10. 8-methyl-3-oxo-nonanoyl-ACPNADP+ oxidoreductase (3OAR8M9), EC 1.1.1.100
   8-methyl-3-oxo-nonanoyl-ACP + H+ + NADPH <=> 8-methyl-3-hydroxy-nonanoyl-ACP + NADP+  (cytosol)
   Genes: 0000000.0.peg.1229 or 0000000.0.peg.1698 or 0000000.0.peg.817

11. 8-methyl-3-hydroxy-nonanoyl-ACP hydro-lyase (3HAD8M9), EC 4.2.1.59
   8-methyl-3-hydroxy-nonanoyl-ACP => 8-methyl-trans-non-2-enoyl-ACP + H2O  (cytosol)
   Genes: 0000000.0.peg.3497

12. 8-methyl-trans-non-2-enoyl-ACPNAD+ oxidoreductase (A-specific) (EAR8M9x), EC 1.3.1.9
   8-methyl-trans-non-2-enoyl-ACP + H+ + NADH => 8-methyl-nonanoyl-ACP + NAD+  (cytosol)
   Genes: 0000000.0.peg.2370

13. 8-methyl-nonanoyl-ACPmalonyl-[acyl-carrier-protein] C-acyltransferase (decarboxylating) (3OAS8M9), EC 2.3.1.41
   8-methyl-nonanoyl-ACP + H+ + Malonyl-[acyl-carrier protein] => 10-methyl-3-oxo-undecanoyl-ACP + acyl carrier protein + CO2  (cytosol)
   Genes: 0000000.0.peg.1696 and 0000000.0.peg.1700

14. 10-methyl-3-oxo-undecanoyl-ACPNADP+ oxidoreductase (3OAR10M11), EC 1.1.1.100
   10-methyl-3-oxo-undecanoyl-ACP + H+ + NADPH <=> 10-methyl-3-hydroxy-undecanoyl-ACP + NADP+  (cytosol)
   Genes: 0000000.0.peg.1229 or 0000000.0.peg.1698 or 0000000.0.peg.817

15. 10-methyl-3-hydroxy-undecanoyl-ACP hydro-lyase (3HAD10M11), EC 4.2.1.59
   10-methyl-3-hydroxy-undecanoyl-ACP => 10-methyl-trans-undec-2-enoyl-ACP + H2O  (cytosol)
   Genes: 0000000.0.peg.3497

16. 10-methyl-trans-undec-2-enoyl-ACPNAD+ oxidoreductase (A-specific) (EAR10M11x), EC 1.3.1.9
   10-methyl-trans-undec-2-enoyl-ACP + H+ + NADH => 10-methyl-undecanoyl-ACP + NAD+  (cytosol)
   Genes: 0000000.0.peg.2370

17. 10-methyl-undecanoyl-ACPmalonyl-[acyl-carrier-protein] C-acyltransferase (decarboxylating) (3OAS10M11), EC 2.3.1.41
   10-methyl-undecanoyl-ACP + H+ + Malonyl-[acyl-carrier protein] => 12-methyl-3-oxo-tridecanoyl-ACP + acyl carrier protein + CO2  (cytosol)
   Genes: 0000000.0.peg.1696 and 0000000.0.peg.1700

18. 12-methyl-3-oxo-tridecanoyl-ACPNADP+ oxidoreductase (3OAR12M13), EC 1.1.1.100
   12-methyl-3-oxo-tridecanoyl-ACP + H+ + NADPH <=> 12-methyl-3-hydroxy-tridecanoyl-ACP + NADP+  (cytosol)
   Genes: 0000000.0.peg.1229 or 0000000.0.peg.1698 or 0000000.0.peg.817

19. 12-methyl-3-hydroxy-tridecanoyl-ACP hydro-lyase (3HAD12M13), EC 4.2.1.59
   12-methyl-3-hydroxy-tridecanoyl-ACP => 12-methyl-trans-tridec-2-enoyl-ACP + H2O  (cytosol)
   Genes: 0000000.0.peg.3497

20. 12-methyl-trans-tridec-2-enoyl-ACPNAD+ oxidoreductase (A-specific) (EAR12M13x), EC 1.3.1.9
   12-methyl-trans-tridec-2-enoyl-ACP + H+ + NADH => 12-methyl-tridecanoyl-ACP + NAD+  (cytosol)
   Genes: 0000000.0.peg.2370

21. 12-methyl-tridecanoyl-ACPmalonyl-[acyl-carrier-protein] C-acyltransferase (decarboxylating) (3OAS12M13), EC 2.3.1.41
   12-methyl-tridecanoyl-ACP + H+ + Malonyl-[acyl-carrier protein] => 14-methyl-3-oxo-pentadecanoyl-ACP + acyl carrier protein + CO2  (cytosol)
   Genes: 0000000.0.peg.1696 and 0000000.0.peg.1700

22. 14-methyl-3-oxo-pentadecanoyl-ACPNADP+ oxidoreductase (3OAR14M15), EC 1.1.1.100
   14-methyl-3-oxo-pentadecanoyl-ACP + H+ + NADPH <=> 14-methyl-3-hydroxy-pentadecanoyl-ACP + NADP+  (cytosol)
   Genes: 0000000.0.peg.1229 or 0000000.0.peg.1698 or 0000000.0.peg.817

23. 14-methyl-3-hydroxy-pentadecanoyl-ACP hydro-lyase (3HAD14M15), EC 4.2.1.59
   14-methyl-3-hydroxy-pentadecanoyl-ACP => 14-methyl-trans-pentadec-2-enoyl-ACP + H2O  (cytosol)
   Genes: 0000000.0.peg.3497

24. 14-methyl-trans-pentadec-2-enoyl-ACPNAD+ oxidoreductase (A-specific) (EAR14M15x), EC 1.3.1.9
   14-methyl-trans-pentadec-2-enoyl-ACP + H+ + NADH => 14-methyl-pentadecanoyl-ACP + NAD+  (cytosol)
   Genes: 0000000.0.peg.2370

25. 3-methylbutanoyl-ACPmalonyl-[acyl-carrier-protein] C-acyltransferase (decarboxylating) (3OAS3M4), EC 2.3.1.41
   3-methylbutanoyl-ACP,isovaleryl-ACP + H+ + Malonyl-[acyl-carrier protein] => 5-methyl-3-oxo-hexanoyl-ACP + acyl carrier protein + CO2  (cytosol)
   Genes: 0000000.0.peg.1696 and 0000000.0.peg.1700

26. 5-methyl-3-oxo-hexanoyl-ACPNADP+ oxidoreductase (3OAR5M6), EC 1.1.1.100
   5-methyl-3-oxo-hexanoyl-ACP + H+ + NADPH <=> 5-methyl-3-hydroxy-hexanoyl-ACP + NADP+  (cytosol)
   Genes: 0000000.0.peg.1229 or 0000000.0.peg.1698 or 0000000.0.peg.817

27. 5-methyl-3-hydroxy-hexanoyl-ACP hydro-lyase (3HAD5M6), EC 4.2.1.59
   5-methyl-3-hydroxy-hexanoyl-ACP => 5-methyl-trans-hex-2-enoyl-ACP + H2O  (cytosol)
   Genes: 0000000.0.peg.3497

28. 5-methyl-trans-hex-2-enoyl-ACPNAD+ oxidoreductase (A-specific) (EAR5M6x), EC 1.3.1.9
   5-methyl-trans-hex-2-enoyl-ACP + H+ + NADH => 5-methyl-hexanoyl-ACP + NAD+  (cytosol)
   Genes: 0000000.0.peg.2370

29. 5-methyl-hexanoyl-ACPmalonyl-[acyl-carrier-protein] C-acyltransferase (decarboxylating) (3OAS5M6), EC 2.3.1.41
   5-methyl-hexanoyl-ACP + H+ + Malonyl-[acyl-carrier protein] => 7-methyl-3-oxo-octanoyl-ACP + acyl carrier protein + CO2  (cytosol)
   Genes: 0000000.0.peg.1696 and 0000000.0.peg.1700

30. 7-methyl-3-oxo-octanoyl-ACPNADP+ oxidoreductase (3OAR7M8), EC 1.1.1.100
   7-methyl-3-oxo-octanoyl-ACP + H+ + NADPH <=> 7-methyl-3-hydroxy-octanoyl-ACP + NADP+  (cytosol)
   Genes: 0000000.0.peg.1229 or 0000000.0.peg.1698 or 0000000.0.peg.817

31. 7-methyl-3-hydroxy-octanoyl-ACP hydro-lyase (3HAD7M8), EC 4.2.1.59
   7-methyl-3-hydroxy-octanoyl-ACP => 7-methyl-trans-oct-2-enoyl-ACP + H2O  (cytosol)
   Genes: 0000000.0.peg.3497

32. 7-methyl-trans-oct-2-enoyl-ACPNAD+ oxidoreductase (A-specific) (EAR7M8x), EC 1.3.1.9
   7-methyl-trans-oct-2-enoyl-ACP + H+ + NADH => 7-methyl-octanoyl-ACP + NAD+  (cytosol)
   Genes: 0000000.0.peg.2370

33. 7-methyl-octanoyl-ACPmalonyl-[acyl-carrier-protein] C-acyltransferase (decarboxylating) (3OAS7M8), EC 2.3.1.41
   7-methyl-octanoyl-ACP + H+ + Malonyl-[acyl-carrier protein] => 9-methyl-3-oxo-decanoyl-ACP + acyl carrier protein + CO2  (cytosol)
   Genes: 0000000.0.peg.1696 and 0000000.0.peg.1700

34. 9-methyl-3-oxo-decanoyl-ACPNADP+ oxidoreductase (3OAR9M10), EC 1.1.1.100
   9-methyl-3-oxo-decanoyl-ACP + H+ + NADPH <=> 9-methyl-3-hydroxy-decanoyl-ACP + NADP+  (cytosol)
   Genes: 0000000.0.peg.1229 or 0000000.0.peg.1698 or 0000000.0.peg.817

35. 9-methyl-3-hydroxy-decanoyl-ACP hydro-lyase (3HAD9M10), EC 4.2.1.59
   9-methyl-3-hydroxy-decanoyl-ACP => 9-methyl-trans-dec-2-enoyl-ACP + H2O  (cytosol)
   Genes: 0000000.0.peg.3497

36. 9-methyl-trans-dec-2-enoyl-ACPNAD+ oxidoreductase (A-specific) (EAR9M10x), EC 1.3.1.9
   9-methyl-trans-dec-2-enoyl-ACP + H+ + NADH => 9-methyl-decanoyl-ACP + NAD+  (cytosol)
   Genes: 0000000.0.peg.2370

37. 9-methyl-decanoyl-ACPmalonyl-[acyl-carrier-protein] C-acyltransferase (decarboxylating) (3OAS9M10), EC 2.3.1.41
   9-methyl-decanoyl-ACP + H+ + Malonyl-[acyl-carrier protein] => 11-methyl-3-oxo-dodecanoyl-ACP + acyl carrier protein + CO2  (cytosol)
   Genes: 0000000.0.peg.1696 and 0000000.0.peg.1700

38. 11-methyl-3-oxo-dodecanoyl-ACPNADP+ oxidoreductase (3OAR11M12), EC 1.1.1.100
   11-methyl-3-oxo-dodecanoyl-ACP + H+ + NADPH <=> 11-methyl-3-hydroxy-dodecanoyl-ACP + NADP+  (cytosol)
   Genes: 0000000.0.peg.1229 or 0000000.0.peg.1698 or 0000000.0.peg.817

39. 11-methyl-3-hydroxy-dodecanoyl-ACP hydro-lyase (3HAD11M12), EC 4.2.1.59
   11-methyl-3-hydroxy-dodecanoyl-ACP => 11-methyl-trans-dodec-2-enoyl-ACP + H2O  (cytosol)
   Genes: 0000000.0.peg.3497

40. 11-methyl-trans-dodec-2-enoyl-ACPNAD+ oxidoreductase (A-specific) (EAR11M12x), EC 1.3.1.9
   11-methyl-trans-dodec-2-enoyl-ACP + H+ + NADH => 11-methyl-dodecanoyl-ACP + NAD+  (cytosol)
   Genes: 0000000.0.peg.2370

41. 11-methyl-dodecanoyl-ACPmalonyl-[acyl-carrier-protein] C-acyltransferase (decarboxylating) (3OAS11M12), EC 2.3.1.41
   11-methyl-dodecanoyl-ACP + H+ + Malonyl-[acyl-carrier protein] => 13-methyl-3-oxo-tetra-decanoyl-ACP + acyl carrier protein + CO2  (cytosol)
   Genes: 0000000.0.peg.1696 and 0000000.0.peg.1700

42. 13-methyl-3-oxo-tetra-decanoyl-ACPNADP+ oxidoreductase (3OAR13M14), EC 1.1.1.100
   13-methyl-3-oxo-tetra-decanoyl-ACP + H+ + NADPH <=> 13-methyl-3-hydroxy-tetra-decanoyl-ACP + NADP+  (cytosol)
   Genes: 0000000.0.peg.1229 or 0000000.0.peg.1698 or 0000000.0.peg.817

43. 13-methyl-3-hydroxy-tetra-decanoyl-ACP hydro-lyase (3HAD13M14), EC 4.2.1.59
   13-methyl-3-hydroxy-tetra-decanoyl-ACP => 13-methyl-trans-tetra-dec-2-enoyl-ACP + H2O  (cytosol)
   Genes: 0000000.0.peg.3497

44. 13-methyl-trans-tetra-dec-2-enoyl-ACPNAD+ oxidoreductase (A-specific) (EAR13M14x), EC 1.3.1.9
   13-methyl-trans-tetra-dec-2-enoyl-ACP + H+ + NADH => 13-methyl-tetra-decanoyl-ACP + NAD+  (cytosol)
   Genes: 0000000.0.peg.2370

45. 13-methyl-tetra-decanoyl-ACPmalonyl-[acyl-carrier-protein] C-acyltransferase (decarboxylating) (3OAS13M14), EC 2.3.1.41
   13-methyl-tetra-decanoyl-ACP + H+ + Malonyl-[acyl-carrier protein] => 15-methyl-3-oxo-hexa-decanoyl-ACP + acyl carrier protein + CO2  (cytosol)
   Genes: 0000000.0.peg.1696 and 0000000.0.peg.1700

46. 15-methyl-3-oxo-hexa-decanoyl-ACPNADP+ oxidoreductase (3OAR15M16), EC 1.1.1.100
   15-methyl-3-oxo-hexa-decanoyl-ACP + H+ + NADPH <=> 15-methyl-3-hydroxy-hexa-decanoyl-ACP + NADP+  (cytosol)
   Genes: 0000000.0.peg.1229 or 0000000.0.peg.1698 or 0000000.0.peg.817

47. 15-methyl-3-hydroxy-hexa-decanoyl-ACP hydro-lyase (3HAD15M16), EC 4.2.1.59
   15-methyl-3-hydroxy-hexa-decanoyl-ACP => 15-methyl-trans-hexa-dec-2-enoyl-ACP + H2O  (cytosol)
   Genes: 0000000.0.peg.3497

48. 15-methyl-trans-hexa-dec-2-enoyl-ACPNAD+ oxidoreductase (A-specific) (EAR15M16x), EC 1.3.1.9
   15-methyl-trans-hexa-dec-2-enoyl-ACP + H+ + NADH => 15-methyl-hexa-decanoyl-ACP + NAD+  (cytosol)
   Genes: 0000000.0.peg.2370

49. 4-methyl-3-oxo-hexanoyl-ACPmalonyl-[acyl-carrier-protein] C-acyltransferase (decarboxylating) (3OAS4M3O6), EC 2.3.1.41
   2-methylbutanoyl-ACP,2-methylbutyryl-ACP + H+ + Malonyl-[acyl-carrier protein] => 4-methyl-3-oxo-hexanoyl-ACP + acyl carrier protein + CO2  (cytosol)
   Genes: 0000000.0.peg.1696 and 0000000.0.peg.1700

50. 4-methyl-3-oxo-hexanoyl-ACPNADP+ oxidoreductase (3OAR4M6), EC 1.1.1.100
   4-methyl-3-oxo-hexanoyl-ACP + H+ + NADPH <=> 4-methyl-3-hydroxy-hexanoyl-ACP + NADP+  (cytosol)
   Genes: 0000000.0.peg.1229 or 0000000.0.peg.1698 or 0000000.0.peg.817

51. 4-methyl-3-hydroxy-hexanoyl-ACP hydro-lyase (3HAD4M6), EC 4.2.1.59
   4-methyl-3-hydroxy-hexanoyl-ACP => 4-methyl-trans-hex-2-enoyl-ACP + H2O  (cytosol)
   Genes: 0000000.0.peg.3497

52. 4-methyl-trans-hex-2-enoyl-ACPNAD+ oxidoreductase (A-specific) (EAR4M6x), EC 1.3.1.9
   4-methyl-trans-hex-2-enoyl-ACP + H+ + NADH => 4-methyl-hexanoyl-ACP + NAD+  (cytosol)
   Genes: 0000000.0.peg.2370

53. 4-methyl-hexanoyl-ACPmalonyl-[acyl-carrier-protein] C-acyltransferase (decarboxylating) (3OAS4M6), EC 2.3.1.41
   4-methyl-hexanoyl-ACP + H+ + Malonyl-[acyl-carrier protein] => 6-methyl-3-oxo-octanoyl-ACP + acyl carrier protein + CO2  (cytosol)
   Genes: 0000000.0.peg.1696 and 0000000.0.peg.1700

54. 6-methyl-3-oxo-octanoyl-ACPNADP+ oxidoreductase (3OAR6M8), EC 1.1.1.100
   6-methyl-3-oxo-octanoyl-ACP + H+ + NADPH <=> 6-methyl-3-hydroxy-octanoyl-ACP + NADP+  (cytosol)
   Genes: 0000000.0.peg.1229 or 0000000.0.peg.1698 or 0000000.0.peg.817

55. 6-methyl-3-hydroxy-octanoyl-ACP hydro-lyase (3HAD6M8), EC 4.2.1.59
   6-methyl-3-hydroxy-octanoyl-ACP => 6-methyl-trans-oct-2-enoyl-ACP + H2O  (cytosol)
   Genes: 0000000.0.peg.3497

56. 6-methyl-trans-oct-2-enoyl-ACPNAD+ oxidoreductase (A-specific) (EAR6M8x), EC 1.3.1.9
   6-methyl-trans-oct-2-enoyl-ACP + H+ + NADH => 6-methyl-octanoyl-ACP + NAD+  (cytosol)
   Genes: 0000000.0.peg.2370

57. 6-methyl-octanoyl-ACPmalonyl-[acyl-carrier-protein] C-acyltransferase (decarboxylating) (3OAS6M8), EC 2.3.1.41
   6-methyl-octanoyl-ACP + H+ + Malonyl-[acyl-carrier protein] => 8-methyl-3-oxo-decanoyl-ACP + acyl carrier protein + CO2  (cytosol)
   Genes: 0000000.0.peg.1696 and 0000000.0.peg.1700

58. 8-methyl-3-oxo-decanoyl-ACPNADP+ oxidoreductase (3OAR8M10), EC 1.1.1.100
   8-methyl-3-oxo-decanoyl-ACP + H+ + NADPH <=> 8-methyl-3-hydroxy-decanoyl-ACP + NADP+  (cytosol)
   Genes: 0000000.0.peg.1229 or 0000000.0.peg.1698 or 0000000.0.peg.817

59. 8-methyl-3-hydroxy-decanoyl-ACP hydro-lyase (3HAD8M10), EC 4.2.1.59
   8-methyl-3-hydroxy-decanoyl-ACP => 8-methyl-trans-dec-2-enoyl-ACP + H2O  (cytosol)
   Genes: 0000000.0.peg.3497

60. 8-methyl-trans-dec-2-enoyl-ACPNAD+ oxidoreductase (A-specific) (EAR8M10x), EC 1.3.1.9
   8-methyl-trans-dec-2-enoyl-ACP + H+ + NADH => 8-methyl-decanoyl-ACP + NAD+  (cytosol)
   Genes: 0000000.0.peg.2370

61. 8-methyl-decanoyl-ACPmalonyl-[acyl-carrier-protein] C-acyltransferase (decarboxylating) (3OAS8M10), EC 2.3.1.41
   8-methyl-decanoyl-ACP + H+ + Malonyl-[acyl-carrier protein] => 10-methyl-3-oxo-dodecanoyl-ACP + acyl carrier protein + CO2  (cytosol)
   Genes: 0000000.0.peg.1696 and 0000000.0.peg.1700

62. 10-methyl-3-oxo-dodecanoyl-ACPNADP+ oxidoreductase (3OAR10M12), EC 1.1.1.100
   10-methyl-3-oxo-dodecanoyl-ACP + H+ + NADPH <=> 10-methyl-3-hydroxy-dodecanoyl-ACP + NADP+  (cytosol)
   Genes: 0000000.0.peg.1229 or 0000000.0.peg.1698 or 0000000.0.peg.817

63. 10-methyl-3-hydroxy-dodecanoyl-ACP hydro-lyase (3HAD10M12), EC 4.2.1.59
   10-methyl-3-hydroxy-dodecanoyl-ACP => 10-methyl-trans-dodec-2-enoyl-ACP + H2O  (cytosol)
   Genes: 0000000.0.peg.3497

64. 10-methyl-trans-dodec-2-enoyl-ACPNAD+ oxidoreductase (A-specific) (EAR10M12x), EC 1.3.1.9
   10-methyl-trans-dodec-2-enoyl-ACP + H+ + NADH => 10-methyl-dodecanoyl-ACP + NAD+  (cytosol)
   Genes: 0000000.0.peg.2370

65. 10-methyl-dodecanoyl-ACPmalonyl-[acyl-carrier-protein] C-acyltransferase (decarboxylating) (3OAS10M12), EC 2.3.1.41
   10-methyl-dodecanoyl-ACP + H+ + Malonyl-[acyl-carrier protein] => 12-methyl-3-oxo-tetra-decanoyl-ACP + acyl carrier protein + CO2  (cytosol)
   Genes: 0000000.0.peg.1696 and 0000000.0.peg.1700

66. 12-methyl-3-oxo-tetra-decanoyl-ACPNADP+ oxidoreductase (3OAR12M14), EC 1.1.1.100
   12-methyl-3-oxo-tetra-decanoyl-ACP + H+ + NADPH <=> 12-methyl-3-hydroxy-tetra-decanoyl-ACP + NADP+  (cytosol)
   Genes: 0000000.0.peg.1229 or 0000000.0.peg.1698 or 0000000.0.peg.817

67. 12-methyl-3-hydroxy-tetra-decanoyl-ACP hydro-lyase (3HAD12M14), EC 4.2.1.59
   12-methyl-3-hydroxy-tetra-decanoyl-ACP => 12-methyl-trans-tetra-dec-2-enoyl-ACP + H2O  (cytosol)
   Genes: 0000000.0.peg.3497

68. 12-methyl-trans-tetra-dec-2-enoyl-ACPNAD+ oxidoreductase (A-specific) (EAR12M14x), EC 1.3.1.9
   12-methyl-trans-tetra-dec-2-enoyl-ACP + H+ + NADH => 12-methyl-tetra-decanoyl-ACP + NAD+  (cytosol)
   Genes: 0000000.0.peg.2370

69. 12-methyl-tetra-decanoyl-ACPmalonyl-[acyl-carrier-protein] C-acyltransferase (decarboxylating) (3OAS12M14), EC 2.3.1.41
   12-methyl-tetra-decanoyl-ACP + H+ + Malonyl-[acyl-carrier protein] => 14-methyl-3-oxo-hexa-decanoyl-ACP + acyl carrier protein + CO2  (cytosol)
   Genes: 0000000.0.peg.1696 and 0000000.0.peg.1700

70. 14-methyl-3-oxo-hexa-decanoyl-ACPNADP+ oxidoreductase (3OAR14M16), EC 1.1.1.100
   14-methyl-3-oxo-hexa-decanoyl-ACP + H+ + NADPH <=> 14-methyl-3-hydroxy-hexa-decanoyl-ACP + NADP+  (cytosol)
   Genes: 0000000.0.peg.1229 or 0000000.0.peg.1698 or 0000000.0.peg.817

71. 14-methyl-3-hydroxy-hexa-decanoyl-ACP hydro-lyase (3HAD14M16), EC 4.2.1.59
   14-methyl-3-hydroxy-hexa-decanoyl-ACP => 14-methyl-trans-hexa-dec-2-enoyl-ACP + H2O  (cytosol)
   Genes: 0000000.0.peg.3497

72. 14-methyl-trans-hexa-dec-2-enoyl-ACPNAD+ oxidoreductase (A-specific) (EAR14M16x), EC 1.3.1.9
   14-methyl-trans-hexa-dec-2-enoyl-ACP + H+ + NADH => 14-methyl-hexa-decanoyl-ACP + NAD+  (cytosol)
   Genes: 0000000.0.peg.2370

73. 2-Methylprop-2-enoyl-CoA (2-Methylbut-2-enoyl-CoA) (ECOAH9), EC 4.2.1.17
   2-methylcrotonoyl-CoA(4-) + H2O <=> (2S,3S)-3-hydroxy-2-methylbutanoyl-CoA(4-)  (cytosol)
   Genes: 0000000.0.peg.2202 or 0000000.0.peg.4673 or 0000000.0.peg.760

74. fatty-acid--CoA ligase (ANTEISO15) (FACOALAI15), EC 6.2.1.3
   ATP + CoA + Fatty acid (Anteiso-C15:0) <=> fa4coa,Anteiso-C15:0 CoA Anteisopentadecanoyl-CoA + AMP + Diphosphate  (cytosol)
   Genes: 0000000.0.peg.1957 or 0000000.0.peg.232

75. fatty-acid--CoA ligase (ANTEISO17) (FACOALAI17), EC 6.2.1.3
   ATP + CoA + Fatty acid (Anteiso-C17:0) <=> fa12coa,Anteiso-C17:0 CoA Anteisoheptadecanoyl-CoA + AMP + Diphosphate  (cytosol)
   Genes: 0000000.0.peg.1957 or 0000000.0.peg.232

76. fatty-acid--CoA ligase (ISO14) (FACOALI14), EC 6.2.1.3
   ATP + CoA + Fatty acid (Iso-C14:0) <=> AMP + fa1coa,Iso-C14:0 CoA Isotetradecanoyl-CoA + Diphosphate  (cytosol)
   Genes: 0000000.0.peg.1957 or 0000000.0.peg.232

77. fatty-acid--CoA ligase (ISO15) (FACOALI15), EC 6.2.1.3
   ATP + CoA + Fatty acid (Iso-C15:0) <=> AMP + fa3coa,Iso-C15:0 CoA Isopentadecanoyl-CoA + Diphosphate  (cytosol)
   Genes: 0000000.0.peg.1957 or 0000000.0.peg.232

78. fatty-acid--CoA ligase (ISO16) (FACOALI16), EC 6.2.1.3
   ATP + CoA + Fatty acid (iso-C16:0) <=> AMP + fa6coa,Iso-C16:0 CoA Isohexadecanoyl-CoA + Diphosphate  (cytosol)
   Genes: 0000000.0.peg.1957 or 0000000.0.peg.232

79. fatty-acid--CoA ligase (ISO17) (FACOALI17), EC 6.2.1.3
   ATP + CoA + Fatty acid (Iso-C17:0) <=> AMP + fa11coa, Iso-C17:0 CoA Isoheptadecanoyl-CoA + Diphosphate  (cytosol)
   Genes: 0000000.0.peg.1957 or 0000000.0.peg.232

80. 3-hydroxy-palmetoyl-ACP synthesis (KAS_HP), EC 2.3.1.41
   2 H+ + Malonyl-[acyl-carrier protein] + Myristoyl-ACP (n-C14:0ACP) + NADPH => R-3-hydroxypalmitoyl-[acyl-carrier protein] + acyl carrier protein + CO2 + NADP+  (cytosol)

Genes: 0000000.0.peg.3497, 0000000.0.peg.1229, 0000000.0.peg.1698, 0000000.0.peg.817, 0000000.0.peg.1696, 0000000.0.peg.1700, 0000000.0.peg.2370, 0000000.0.peg.2202, 0000000.0.peg.4673, 0000000.0.peg.760, 0000000.0.peg.1957, 0000000.0.peg.232